Generated by homology with MetaCyc database (JunGeng/Microbiota-D3): L-histidine biosynthesis
Organism: Ruminococcus bromii
10 reactions and 9 genes.

- 1-(5-phospho-beta-D-ribosyl)-ATP + H2O -> 1-(5-phospho-beta-D-ribosyl)-AMP + diphosphate + 2 H+ in the system. phosphoribosyl-ATP pyrophosphatase;phosphoribosyl-ATP pyrophosphohydrolase (EC 3.6.1.31), encoded by WP_092978320.1.
- 1-(5-phospho-beta-D-ribosyl)-AMP + H2O -> 1-(5-phospho-beta-D-ribosyl)-5-[(5-phosphoribosylamino)methylideneamino]imidazole-4-carboxamide in the system. phosphoribosyl-AMP cyclohydrolase (EC 3.5.4.19), encoded by WP_092978320.1.
- 1-(5-phospho-beta-D-ribosyl)-5-[(5-phosphoribosylamino)methylideneamino]imidazole-4-carboxamide -> phosphoribulosylformimino-AICAR-phosphate in the system. N1-((5'-phosphoribosyl)-formimino)-5-iminoimidazole-4-carboxyamide ribonucleotide isomerase;1-(5-phosphoribosyl)-5-[(5-phosphoribosylamino)methylideneamino]imidazole-4-carboxamide isomerase;phosphoribosyl-formimino-5-aminoimidazole-4-carboxamide ribonucleotide isomerase (EC 5.3.1.16), encoded by WP_092978322.1.
- L-glutamine + phosphoribulosylformimino-AICAR-phosphate -> 5-amino-1-(5-phospho-D-ribosyl)imidazole-4-carboxamide + D-erythro-imidazole-glycerol-phosphate + L-glutamate + H+ in the system. imidazole-glycerol-phosphate synthase;imidazole glycerol phosphate synthase (EC 4.3.2.10), encoded by WP_092977500.1 or WP_092977502.1.
- D-erythro-imidazole-glycerol-phosphate -> imidazole acetol-phosphate + H2O in the system. imidazoleglycerol-phosphate dehydratase;imidazoleglycerolphosphate dehydratase;imidazoleglycerol phosphate dehydratase (EC 4.2.1.19), encoded by WP_092978354.1.
- 2-oxoglutarate + L-histidinol phosphate <-> L-glutamate + imidazole acetol-phosphate in the system. histidinol-phosphate aminotransferase;histidinol phosphate aminotransferase;L-histidinol-phosphate:2-oxoglutarate aminotransferase (EC 2.6.1.9), encoded by WP_092978324.1.
- L-histidinol phosphate + H2O -> histidinol + phosphate in the system. L-histidinol-phosphate phosphatase;histidinol-phosphatase;histidinol phosphate phosphatase (EC 3.1.3.15), encoded by WP_092976872.1 or WP_092978354.1.
- histidinol + NAD+ <-> histidinal + NADH + H+ in the system. histidinol dehydrogenase, encoded by WP_092978326.1. PMID 8037463, 22303266.
- histidinal + NAD+ + H2O -> L-histidine + NADH + 2 H+ in the system. histidinol dehydrogenase;histidinal dehydrogenase, encoded by WP_092978326.1. PMID 8037463, 22303266.
- 1-(5-phospho-beta-D-ribosyl)-ATP + diphosphate <-> ATP + H+ + 5-phospho-alpha-D-ribose 1-diphosphate in the system. ATP-phosphoribosyl  transferase;ATP PPRTase;ATP-phosphoribosyl transferase;ATP phosphoribosyltransferase (EC 2.4.2.17), encoded by WP_092978328.1.

Genes: WP_092978354.1, WP_092978320.1, WP_092978326.1, WP_092976872.1, WP_092978324.1, WP_092977500.1, WP_092977502.1, WP_092978328.1, WP_092978322.1